SRR9274967.asm1 (Gibbons-Lab/2021_microbiome_course_data): Iron uptake and metabolism
Organism: an organism or community that the file does not name
6 reactions and 3 genes.
The model file names no subsystems; reactions are grouped by the subsystem or pathway that their identifiers have in BiGG, VMH, KEGG or MetaCyc, so a group may be only a fragment of its pathway.

- ATP [cytosol] + Fe(III)dicitrate [periplasm] + H2O [cytosol] → ADP [cytosol] + Fe(III)dicitrate [cytosol] + H+ [cytosol] + Phosphate [cytosol]. Iron transport from ferric dicitrate via ABC system  periplasm, encoded by k141_45_36 or k141_62_65.
- 2 Citrate + Iron (Fe3+) ⇌ Fe(III)dicitrate in the cytosol. Ferric dicitrate chelation, spontaneous (no gene).
- Ferrypyoverdine P putida KT2440 specific [extracellular space] + H+ [periplasm] → Ferrypyoverdine P putida KT2440 specific [periplasm] + H+ [cytosol]. Ferrypioverdine  Pputida specific  Ton dependent transport, no gene assigned.
- 2 Ferrypyoverdine P putida KT2440 specific + Reduced pyrroloquinoline-quinone ⇌ 2 Fe2+ + 2 H+ + Pyrroloquinoline-quinone + 2 Pyoverdine P putida specific in the periplasm. Ferrypyoverdine  dissociation reduction  Pputida specific, no gene assigned.
- ATP [cytosol] + H2O [cytosol] + Pyoverdine P putida specific [periplasm] → ADP [cytosol] + H+ [cytosol] + Phosphate [cytosol] + Pyoverdine P putida specific [extracellular space]. Pyoverdine export system, encoded by k141_37_176.
- Iron (Fe3+) + Pyoverdine P putida specific ⇌ Ferrypyoverdine P putida KT2440 specific in the extracellular space. Ferripyoverdine complex formation  P putida KT2440 specific, spontaneous (no gene).